AGORA2 Staphylococcus aureus M0363: Lysine metabolism
Organism: Staphylococcus aureus M0363
8 reactions and 9 genes.

- L-Aspartate 4-semialdehyde + Pyruvate ⇌ 4-hydroxy-tetrahydrodipicolinate + H2O + H+ in the cytosol. 4-hydroxy-tetrahydrodipicolinate synthase, encoded by 1158525.3.1296.peg.
- 4-hydroxy-tetrahydrodipicolinate + H+ + NADH ⇌ H2O + NAD+ + 2,3,4,5-Tetrahydrodipicolinate in the cytosol. 4-hydroxy-tetrahydrodipicolinate reductase, encoded by 1158525.3.1297.peg.
- L-glutamate + H2O + H+ + 2,3,4,5-Tetrahydrodipicolinate → LL-2,6-Diaminoheptanedioate + 2-Oxoglutarate in the cytosol. L,L-diaminopimelate aminotransferase (irreversible), encoded by 1158525.3.1298.peg.
- LL-2,6-Diaminoheptanedioate ⇌ meso-2,6-Diaminoheptanedioate in the cytosol. diaminopimelate epimerase (EC 5.1.1.7), encoded by UGY_RS10555.
- meso-2,6-Diaminoheptanedioate + H+ → CO2 + L-lysine in the cytosol. diaminopimelate decarboxylase (EC 4.1.1.20), encoded by 1158525.3.1582_21.peg.
- H+ + L-lysine → 1,5-Diaminopentane + CO2 in the cytosol. lysine decarboxylase (EC 4.1.1.18), encoded by UGY_RS05755.
- 2-Oxoglutarate + N6-Acetyl-LL-2,6-diaminoheptanedioate ⇌ N Acetyl L 2 amino 6 oxopimelate + L-glutamate in the cytosol. Acetyl-L,L-diaminopimelate aminotransferase (EC 2.6.1.-), encoded by 1158525.3.1299.peg or 1158525.3.409.peg.
- H2O + N6-Acetyl-LL-2,6-diaminoheptanedioate → LL-2,6-Diaminoheptanedioate + Acetate in the cytosol. N-acetyl-L,L-diaminopimelate deacetylase irreversible, encoded by 1158525.3.1300_18.peg.

Genes: 1158525.3.1298.peg, 1158525.3.1297.peg, 1158525.3.1296.peg, 1158525.3.1299.peg, 1158525.3.409.peg, 1158525.3.1300_18.peg, 1158525.3.1582_21.peg, UGY_RS10555, UGY_RS05755